A KEGG organism pathway
Organism: Rhizobium sp. K102 (Prokaryotes > Bacteria > Alphaproteobacteria > Rhizobium)
Derived from the reference map by orthology, which does not show that the pathway is active here.
Only part of this genome's gene assignments is listed here.

[Reactions]
  L-Tyrosine <=> 3-(4-Hydroxyphenyl)pyruvate. L-Tyrosine + 2-Oxoglutarate <=> 3-(4-Hydroxyphenyl)pyruvate + L-Glutamate (R00734, EC 2.6.1.1). Catalysed by aspartate aminotransferase: MHI61_27915.

Name of this pathway: Novobiocin biosynthesis - Rhizobium sp. K102
KEGG pathway rhik00401
Class: Metabolism > Biosynthesis of other secondary metabolites
